# Cardiolipin Biosynthesis CL(i-12:0/i-20:0/i-12:0/i-24:0) (SMP0053771, PW054679)

Organism: Homo sapiens
Category: Disease

## Description
Cardiolipin (CL) is an important component of the inner mitochondrial membrane where it constitutes about 20% of the total lipid composition. It is essential for the optimal function of numerous enzymes that are involved in mitochondrial energy metabolism. (Wikipedia) Cardiolipin biosynthesis occurs mainly in the mitochondria, but there also exists an alternative synthesis route for CDP-diacylglycerol that takes place in the endoplasmic reticulum. This second route may supplement this pathway. All membrane-localized enzymes are coloured dark green in the image. First, dihydroxyacetone phosphate (or glycerone phosphate) from glycolysis is used by the cytosolic enzyme glycerol-3-phosphate dehydrogenase [NAD(+)] to synthesize sn-glycerol 3-phosphate. Second, the mitochondrial outer membrane enzyme glycerol-3-phosphate acyltransferase esterifies an acyl-group to the sn-1 position of sn-glycerol 3-phosphate to form 1-acyl-sn-glycerol 3-phosphate (lysophosphatidic acid or LPA). Third, the enzyme 1-acyl-sn-glycerol-3-phosphate acyltransferase converts LPA into phosphatidic acid (PA or 1,2-diacyl-sn-glycerol 3-phosphate) by esterifying an acyl-group to the sn-2 position of the glycerol backbone. PA is then transferred to the inner mitochondrial membrane to continue cardiolipin synthesis. Fourth, magnesium-dependent phosphatidate cytidylyltransferase catalyzes the conversion of PA into CDP-diacylglycerol. Fifth, CDP-diacylglycerol--glycerol-3-phosphate 3-phosphatidyltransferase synthesizes phosphatidylglycerophosphate (PGP). Sixth, phosphatidylglycerophosphatase and protein-tyrosine phosphatase dephosphorylates PGP to form phosphatidylglycerol (PG). Last, cardiolipin synthase catalyzes the synthesis of cardiolipin by transferring a phosphatidyl group from a second CDP-diacylglycerol to PG. It requires a divalent metal cation cofactor. Newly synthesized cardiolipins undergo remodeling, a process carried out by the enzyme tafazzin. A mutated tafazzin gene disrupts this post-synthetic remodeling and causes Barth syndrome (BTHS), an X-linked human disease (PMID: 16973164). BTHS patients seem to lack acyl specificity and consequently, many potential cardiolipin species can exist (PMID: 16226238).

## Reactions
1. NADH + Dihydroxyacetone phosphate + Hydrogen Ion => NAD + Glycerol 3-phosphate; catalyst: Glycerol-3-phosphate dehydrogenase [NAD(+)], cytoplasmic (GPD1)
2. Isododecanoyl-CoA + Glycerol 3-phosphate => Coenzyme A + LPA(i-12:0/0:0); catalyst: Glycerol-3-phosphate acyltransferase 1, mitochondrial (GPAM)
3. LPA(i-12:0/0:0) + Isoeicosanoyl-CoA => Coenzyme A + PA(i-12:0/i-20:0); catalyst: 1-acyl-sn-glycerol-3-phosphate acyltransferase epsilon (AGPAT5)
4. Cytidine triphosphate + PA(i-12:0/i-20:0) => CDP-DG(i-12:0/i-20:0) + Pyrophosphate; catalyst: Phosphatidate cytidylyltransferase 2 (CDS2); EC 2.7.7.41
5. CDP-DG(i-12:0/i-20:0) + Glycerol 3-phosphate => Cytidine monophosphate + PGP(i-12:0/i-20:0); catalyst: CDP-diacylglycerol--glycerol-3-phosphate 3-phosphatidyltransferase, mitochondrial (PGS1); EC 2.7.8.5
6. Water + PGP(i-12:0/i-20:0) => Phosphate + PG(i-12:0/i-20:0); catalyst: Phosphatidylglycerophosphatase and protein-tyrosine phosphatase 1 (PTPMT1)
7. CDP-DG(i-12:0/i-24:0) + PG(i-12:0/i-20:0) => Cytidine monophosphate + CL(i-12:0/i-20:0/i-12:0/i-24:0); catalyst: Cardiolipin synthase (CRLS1)

## Linked pathways
Glycolysis via Dihydroxyacetone phosphate

## Proteins
Phosphatidate cytidylyltransferase 2 (CDS2, O95674); Cardiolipin synthase (CRLS1, Q9UJA2); CDP-diacylglycerol--glycerol-3-phosphate 3-phosphatidyltransferase, mitochondrial (PGS1, Q32NB8); Glycerol-3-phosphate acyltransferase 1, mitochondrial (GPAM, Q9HCL2); Glycerol-3-phosphate dehydrogenase [NAD(+)], cytoplasmic (GPD1, P21695); Phosphatidylglycerophosphatase and protein-tyrosine phosphatase 1 (PTPMT1, Q8WUK0); 1-acyl-sn-glycerol-3-phosphate acyltransferase epsilon (AGPAT5, Q9NUQ2)

## Metabolites
CDP-DG(i-12:0/i-20:0); CDP-DG(i-12:0/i-24:0); CL(i-12:0/i-20:0/i-12:0/i-24:0); Coenzyme A; Cytidine monophosphate; Cytidine triphosphate; Dihydroxyacetone phosphate; Glycerol 3-phosphate; Hydrogen Ion; Isododecanoyl-CoA; Isoeicosanoyl-CoA; LPA(i-12:0/0:0); NAD; NADH; PA(i-12:0/i-20:0); PG(i-12:0/i-20:0); PGP(i-12:0/i-20:0); Phosphate; Pyrophosphate; Water

## References
PMID 16678169, PMID 21173190, PMID 22409430, PMID 18238778, PMID 16460752, PMID 24549054, PMID 7772607, PMID 14702039, PMID 17974005